Tryptophan metabolism in Clostridioides difficile CF5
Subsystem of 699036.5 (emmamglass/PATHGENN), a genome-scale metabolic model of Clostridioides difficile CF5. It holds 9 reactions and 11 genes.
The model file names no subsystems; reactions are grouped by the subsystem or pathway that their identifiers have in BiGG, VMH, KEGG or MetaCyc, so a group may be only a fragment of its pathway.
Identifiers like cdc:CD196_2070 are KEGG genes, often of other species, which seem to stand in for this genome's matching genes.

1. 5-Hydroxyindoleacetaldehyde:NAD+ oxidoreductase (rxn33432_c), EC 1.2.1.3
   5-Hydroxyindoleacetaldehyde + H2O + NAD <-> 5-Hydroxyindoleacetate + NADH + 2 H+  (cytosol)
   Genes: cdc:CD196_2070

2. Indole-3-acetaldehyde:NAD+ oxidoreductase (rxn31901_c), EC 1.2.1.3
   Indoleacetaldehyde + H2O + NAD <-> Indoleacetate + NADH + 2 H+  (cytosol)
   Genes: cdc:CD196_2070

3. 3-Indoleacetonitrile aminohydrolase (rxn38356_c), EC 3.5.5.1
   3-Indoleacetonitrile + 2 H2O <-> NH3 + Indoleacetate  (cytosol)
   Genes: lrs:PX52LOC_04805 or cdf:CD630_28420

4. Indole Acetamide Hydrolase (rxn38702_c), EC 3.5.1.4
   Indole-3-acetamide + H2O -> NH3 + Indoleacetate  (cytosol)
   Genes: lagg:B0E33_10030 or vei:Veis_0353 or fbt:D770_25305

5. 2-Aminomuconate Aminohydrolase (rxn02743_c), EC 3.5.99.5
   o-Aminomuconate + H2O -> 4-Oxalocrotonate + NH3  (cytosol)
   Genes: mau:Micau_4936 or sufl:FIL70_14010

6. Hydorogen-peroxide:hydrogen-peroxide oxidoreductase (rxn11962_c), EC 1.11.1.21, 1.11.1.6
   2 3-Hydroxyanthranilate + 4 O2 -> 2 O2- + Cinnavalininate + 2 H2O2 + 2 H+  (cytosol)
   Genes: rsa:RSal33209_0845

7. Arylformamidase (rxn34212_c), EC 3.5.1.9
   N-Formylkynurenine + H2O <-> L-Kynurenine + Formate + H+  (cytosol)
   Genes: pdc:CDIF630_02175 or smu:SMU_1172c

8. Aryl-formylamine amidohydrolase (rxn03362_c), EC 3.5.1.9
   5-Hydroxy-N-formylkynurenine + H2O <-> 5-Hydroxykynurenine + Formate + H+  (cytosol)
   Genes: pdc:CDIF630_02175 or smu:SMU_1172c

9. N-Formylanthranilate amidohydrolase (rxn00729_c), EC 3.5.1.9
   Formylanthranilate + H2O <-> Formate + H+ + Anthranilate  (cytosol)
   Genes: pdc:CDIF630_02175 or smu:SMU_1172c